One subsystem of Lactobacillus parabuchneri strain FAM21834 (Tjmoutinho/Lactobacillus), a genome-scale metabolic model of Lentilactobacillus parabuchneri: 8 reactions and 9 genes.
The model file names no subsystems; reactions are grouped by the subsystem or pathway that their identifiers have in BiGG, VMH, KEGG or MetaCyc, so a group may be only a fragment of its pathway.

1. (S)-2-Methyl-3-oxopropanoyl-CoA:pyruvate carboxyltransferase, EC 2.1.3.1
   Pyruvate + D-methylmalonyl-CoA ⇌ Oxaloacetate + Propionyl-CoA  (cytosol)
   Genes: 152331_._20_._peg_._623

2. Malonyl-CoA:pyruvate carboxytransferase, EC 2.1.3.1
   Pyruvate + Malonyl-CoA ⇌ Acetyl-CoA + Oxaloacetate  (cytosol)
   Genes: 152331_._20_._peg_._623

3. propanoyl-CoA:phosphate propanoyltransferase, EC 2.3.1.-, 2.3.1.222, 2.3.1.8
   Phosphate + Propionyl-CoA ⇌ CoA + Propionyl phosphate  (cytosol)
   Genes: 152331_._20_._peg_._2010

4. ATP:propanoate phosphotransferase, EC 2.7.2.1, 2.7.2.15
   ATP + Propionate ⇌ ADP + Propionyl phosphate  (cytosol)
   Genes: 152331_._20_._peg_._1333 or 152331_._20_._peg_._2448

5. 3-oxopropanoate:NADP+ oxidoreductase (CoA-malonylating), EC 1.2.1.-, 1.2.1.18, 1.2.1.75
   NADP + CoA + 3-Oxopropanoate ⇌ NADPH + H+ + Malonyl-CoA  (cytosol)
   Genes: 152331_._20_._peg_._1466

6. Propane-1,3-diol:NAD+ 1-oxidoreductase, EC 1.1.1.1, 1.1.1.202
   NADH + H+ + Propanal ⇌ NAD + Optal  (cytosol)
   Genes: 152331_._20_._peg_._230

7. 2-Hydroxybutyrate:NAD+ oxidoreductase, EC 1.1.1.27
   NAD + 2-Hydroxybutyrate ⇌ NADH + H+ + 2-Oxobutyrate  (cytosol)
   Genes: 152331_._20_._peg_._1819 or 152331_._20_._peg_._610 or 152331_._20_._peg_._614

8. propanoyl-CoA:formate C-propanoyltransferase, EC 2.3.1.-, 2.3.1.54
   CoA + 2-Oxobutyrate → Formate + Propionyl-CoA  (cytosol)

Subsystem: Propanoate metabolism